One subsystem of Path2Models BMID000000141338, a genome-scale metabolic model of Croceibacter atlanticus (strain ATCC BAA-628 / HTCC2559 / KCTC 12090): 22 reactions and 50 genes.
The model assigns no subsystems; reactions are grouped by the KEGG pathway of their KEGG reaction, so a group may be only a fragment of its pathway. Arrows are two-way because the pipeline did not curate directions.

reaction | equation | compartment | EC | gene rule | PMID
10-Formyltetrahydrofolate:L-methionyl-tRNA N-formyltransferase | (6S)-5,6,7,8-tetrahydrofolate + N-formylmethionyl-tRNA(fMet) <-> 10-formyltetrahydrofolate(2-) + Met-tRNA(Met) | intracellular | 2.1.2.9 | fmt | -
L-Methionine:tRNAMet ligase (AMP-forming) | H(+) + diphosphate(3-) + AMP + Met-tRNA(Met) <-> ATP + L-methionine zwitterion + tRNA(Met) | intracellular | 6.1.1.10 | metG or MetaCyc_GHTE_839_MONOMER | -
L-glutamate:tRNA(Glu) ligase (AMP-forming) | ATP + L-glutamate + tRNA(Glu) <-> diphosphate(3-) + AMP + L-glutamyl-tRNA(Glu) | intracellular | 6.1.1.17, 6.1.1.24 | gltX or MetaCyc_GHTE_684_MONOMER or MetaCyc_GHTE_685_MONOMER | -
L-Isoleucine:tRNA(Ile) ligase (AMP-forming) | H(+) + diphosphate(3-) + AMP + L-isoleucyl-tRNA(Ile) <-> L-isoleucine zwitterion + ATP + tRNA(Ile) | intracellular | 6.1.1.5 | ileS or MetaCyc_GHTE_508_MONOMER | -
L-Asparagine:tRNA(Asn) ligase (AMP-forming) | H(+) + diphosphate(3-) + AMP + Asn-tRNA(Asn) <-> L-asparagine zwitterion + ATP + tRNA(Asn) | intracellular | 6.1.1.22 | asnS or MetaCyc_GHTE_556_MONOMER | -
L-Histidine:tRNA(His) ligase (AMP-forming) | H(+) + diphosphate(3-) + AMP + L-histidyl-tRNA(His) <-> L-histidine zwitterion + ATP + tRNA(His) | intracellular | 6.1.1.21 | hisS or MetaCyc_GHTE_2091_MONOMER | -
L-Phenylalanine:tRNA(Ala) ligase (AMP-forming) | H(+) + diphosphate(3-) + AMP + L-phenylalanyl-tRNA(Phe) <-> ATP + tRNA(Phe) + L-phenylalanine | intracellular | 6.1.1.20 | pheS or pheT or MetaCyc_GHTE_457_MONOMER or MetaCyc_GHTE_459_MONOMER or MetaCyc_GHTE_1774_MONOMER | -
L-Arginine:tRNA(Arg) ligase (AMP-forming) | 2 H(+) + diphosphate(3-) + AMP + Arg-tRNA(Arg) <-> ATP + L-argininium(1+) + tRNA(Arg) | intracellular | 6.1.1.19 | argS or MetaCyc_GHTE_1201_MONOMER or MetaCyc_GHTE_1203_MONOMER | -
L-Glutamine:tRNA(Gln) ligase (AMP-forming) | H(+) + diphosphate(3-) + AMP + Gln-tRNA(Gln) <-> ATP + L-glutamine zwitterion + tRNA(Gln) | intracellular | 6.1.1.18 | CA2559_RS03420 or MetaCyc_GHTE_690_MONOMER or MetaCyc_GHTE_693_MONOMER | -
L-Cysteine:tRNA(Cys) ligase (AMP-forming) | H(+) + ATP + L-cysteine zwitterion + tRNA(Cys) <-> diphosphate(3-) + AMP + L-cysteinyl-tRNA(Cys) | intracellular | 6.1.1.16 | cysS or MetaCyc_GHTE_163_MONOMER | -
glycine:tRNA(Gly) ligase (AMP-forming) | H(+) + diphosphate(3-) + AMP + glycyl-tRNA(Gly) <-> glycine + ATP + tRNA(Gly) | intracellular | 6.1.1.14 | CA2559_RS01760 or MetaCyc_GHTE_358_MONOMER | -
L-Aspartate:tRNA(Asp) ligase (AMP-forming) | ATP + L-aspartate(1-) + tRNA(Asp) <-> diphosphate(3-) + AMP + L-aspartyl-tRNA(Asn) | intracellular | 6.1.1.12, 6.1.1.23 | aspS or MetaCyc_GHTE_395_MONOMER or MetaCyc_GHTE_398_MONOMER | -
L-Serine:tRNA(Ser) ligase (AMP-forming) | H(+) + diphosphate(3-) + AMP + L-seryl-tRNA(Ser) <-> ATP + L-serine + tRNA(Ser) | intracellular | 6.1.1.11 | serS or MetaCyc_GHTE_767_MONOMER | -
L-serine:tRNASec ligase (AMP-forming) | H(+) + ATP + L-serine + tRNA(Sec) <-> diphosphate(3-) + AMP + L-seryl-tRNA(Sec) | intracellular | 6.1.1.11 | serS or MetaCyc_GHTE_767_MONOMER | -
L-Valine:tRNAVal ligase (AMP-forming) | H(+) + diphosphate(3-) + AMP + L-valyl-tRNA(Val) <-> L-valine zwitterion + ATP + tRNA(Val) | intracellular | 6.1.1.9 | CA2559_RS07820 or MetaCyc_GHTE_1590_MONOMER | -
L-Alanine:tRNA(Ala) ligase (AMP-forming) | H(+) + diphosphate(3-) + AMP + Ala-tRNA(Ala) <-> ATP + L-alanine zwitterion + tRNA(Ala) | intracellular | 6.1.1.7 | alaS or MetaCyc_GHTE_966_MONOMER | -
L-Lysine:tRNALys ligase (AMP-forming) | H(+) + ATP + L-lysinium(1+) + MNXM95609 <-> diphosphate(3-) + AMP + L-lysyl-tRNA(Lys) | intracellular | 6.1.1.6 | lysS or MetaCyc_GHTE_1119_MONOMER or MetaCyc_GHTE_1120_MONOMER | -
L-Leucine:tRNA(Leu) ligase (AMP-forming) | H(+) + diphosphate(3-) + AMP + Leu-tRNA(Leu) <-> L-leucine zwitterion + ATP + tRNA(Leu) | intracellular | 6.1.1.4 | leuS or MetaCyc_GHTE_920_MONOMER or MetaCyc_GHTE_921_MONOMER | -
L-Threonine:tRNA(Thr) ligase (AMP-forming) | H(+) + diphosphate(3-) + AMP + L-threonyl-tRNA(Thr) <-> L-threonine zwitterion + ATP + tRNA(Thr) | intracellular | 6.1.1.3 | thrS or MetaCyc_GHTE_168_MONOMER | -
L-Tryptophan -tRNA(Trp) ligase (AMP-forming) | H(+) + diphosphate(3-) + AMP + L-tryptophyl-tRNA(Trp) <-> ATP + tRNA(Trp) + L-tryptophan zwitterion | intracellular | 6.1.1.2 | trpS or MetaCyc_GHTE_713_MONOMER | -
L-Tyrosine:tRNA(Tyr) ligase (AMP-forming) | H(+) + diphosphate(3-) + AMP + L-tyrosyl-tRNA(Tyr) <-> ATP + L-tyrosine zwitterion + tRNA(Tyr) | intracellular | 6.1.1.1 | tyrS or MetaCyc_GHTE_334_MONOMER | -
L-proline:tRNA(Pro) ligase (AMP-forming) | H(+) + diphosphate(3-) + AMP + L-prolyl-tRNA(Pro) <-> L-proline + ATP + tRNA(Pro) | intracellular | 6.1.1.15 | proS or MetaCyc_GHTE_220_MONOMER | -

Genes: fmt, gltX, MetaCyc_GHTE_684_MONOMER, MetaCyc_GHTE_685_MONOMER, ileS, MetaCyc_GHTE_508_MONOMER, asnS, MetaCyc_GHTE_556_MONOMER, hisS, MetaCyc_GHTE_2091_MONOMER, pheS, pheT, MetaCyc_GHTE_457_MONOMER, MetaCyc_GHTE_459_MONOMER, MetaCyc_GHTE_1774_MONOMER, argS, MetaCyc_GHTE_1201_MONOMER, MetaCyc_GHTE_1203_MONOMER, CA2559_RS03420, MetaCyc_GHTE_690_MONOMER, MetaCyc_GHTE_693_MONOMER, cysS, MetaCyc_GHTE_163_MONOMER, CA2559_RS01760, MetaCyc_GHTE_358_MONOMER, aspS, MetaCyc_GHTE_395_MONOMER, MetaCyc_GHTE_398_MONOMER, serS, MetaCyc_GHTE_767_MONOMER, metG, MetaCyc_GHTE_839_MONOMER, CA2559_RS07820, MetaCyc_GHTE_1590_MONOMER, alaS, MetaCyc_GHTE_966_MONOMER, lysS, MetaCyc_GHTE_1119_MONOMER, MetaCyc_GHTE_1120_MONOMER, leuS, MetaCyc_GHTE_920_MONOMER, MetaCyc_GHTE_921_MONOMER, thrS, MetaCyc_GHTE_168_MONOMER, trpS, MetaCyc_GHTE_713_MONOMER, tyrS, MetaCyc_GHTE_334_MONOMER, proS, MetaCyc_GHTE_220_MONOMER

Subsystem: Aminoacyl-tRNA biosynthesis